One subsystem of AGORA2 Escherichia coli O91, a genome-scale metabolic model of Escherichia coli O91, version 2.01: 9 reactions and 8 genes.

reaction | equation | compartment | EC | gene rule | PMID
Ferrochelatase, Cytosol | Fe2+ + Protoporphyrin → 2 H+ + Protoheme | cytosol | - | I120_RS0109660 | -
Heme O synthase | Farnesyl diphosphate + H2O + Protoheme → Heme O + Diphosphate | cytosol | 2.5.1.- | I120_RS0109910 | -
glutamate-1-semialdehyde aminotransferase | L-Glutamate 1-semialdehyde ⇌ 5-Amino-4-oxopentanoate | cytosol | 5.4.3.8 | I120_RS0106860 | -
Porphobilinogen Synthase | 2 5-Amino-4-oxopentanoate → 2 H2O + H+ + Porphobilinogen | cytosol | 4.2.1.24 | I120_RS0110215 | -
Hydroxymethylbilane Synthase | H2O + 4 Porphobilinogen → Hydroxymethylbilane + 4 Ammonium | cytosol | 2.5.1.61, 4.3.1.8 | I120_RS0118025 | -
Uroporphyrinogen-Iii Synthase | Hydroxymethylbilane → H2O + Uroporphyrinogen III | cytosol | 4.2.1.75 | I120_RS0118020 | -
Uroporphyrinogen Decarboxylase (Uroporphyrinogen Iii) | 4 H+ + Uroporphyrinogen III → 4 CO2 + Coproporphyrinogen III | cytosol | 4.1.1.37 | I120_RS0122845 | -
Coproporphyrinogen Oxidase (O2 Required) | Coproporphyrinogen III + 2 H+ + O2 → 2 CO2 + 2 H2O + Protoporphyrinogen IX | cytosol | 1.3.3.3 | I120_RS0100670 | -
uroporphyrinogen decarboxylase (uroporphyrinogen I) | UroporphyrinogenI + 4 H+ → 4 CO2 + Coproporphyrinogen I | cytosol | 4.1.1.37 | I120_RS0122845 | -

Subsystem: Heme synthesis